Valine, leucine and isoleucine biosynthesis in Yarrowia lipolytica
Subsystem of v4.1.2 (JBiaggi/GECKO), a genome-scale metabolic model of Yarrowia lipolytica. It holds 32 reactions and 11 genes.

reaction | equation | compartment | EC | gene rule | PMID
2-oxo-4-methyl-3-carboxypentanoate decarboxylation | 0.0095703 prot_Q6CAN4 [cytoplasm] + (2S)-2-isopropyl-3-oxosuccinate [mitochondrion] + H+ [mitochondrion] → 4-methyl-2-oxopentanoate [mitochondrion] + CO2 [mitochondrion] | several | 2.6.1.42 | YALI0D01265g | -
leucine transaminase (reversible) | 0.0110036 prot_Q6CAN4 [cytoplasm] + 4-methyl-2-oxopentanoate [mitochondrion] + L-glutamate [mitochondrion] → 2-oxoglutarate [mitochondrion] + L-leucine [mitochondrion] | several | 2.6.1.42 | YALI0D01265g | 8798704
isoleucine transaminase | 0.0110036 prot_Q6CAN4 [cytoplasm] + 2-oxoglutarate [mitochondrion] + L-isoleucine [mitochondrion] → (S)-3-methyl-2-oxopentanoate [mitochondrion] + L-glutamate [mitochondrion] | several | 2.6.1.42 | YALI0D01265g | 8798704
isoleucine transaminase (reversible) | 0.0110036 prot_Q6CAN4 [cytoplasm] + (S)-3-methyl-2-oxopentanoate [mitochondrion] + L-glutamate [mitochondrion] → 2-oxoglutarate [mitochondrion] + L-isoleucine [mitochondrion] | several | 2.6.1.42 | YALI0D01265g | 8798704
leucine transaminase | 0.0131725 prot_Q6CAN4 [cytoplasm] + 2-oxoglutarate [mitochondrion] + L-leucine [mitochondrion] → 4-methyl-2-oxopentanoate [mitochondrion] + L-glutamate [mitochondrion] | several | 2.6.1.42 | YALI0D01265g | 8798704
valine transaminase, mitochondiral (reversible) | 0.0110036 prot_Q6CAN4 [cytoplasm] + 3-methyl-2-oxobutanoate [mitochondrion] + L-glutamate [mitochondrion] → 2-oxoglutarate [mitochondrion] + L-valine [mitochondrion] | several | 2.6.1.42 | YALI0D01265g | 9748245
valine transaminase, mitochondiral | 0.0095703 prot_Q6CAN4 [cytoplasm] + 2-oxoglutarate [mitochondrion] + L-valine [mitochondrion] → 3-methyl-2-oxobutanoate [mitochondrion] + L-glutamate [mitochondrion] | several | 2.6.1.42 | YALI0D01265g | 9748245
2-isopropylmalate synthase | 1.28896 prot_Q6CFF6 [cytoplasm] + 3-methyl-2-oxobutanoate [mitochondrion] + acetyl-CoA [mitochondrion] + H2O [mitochondrion] → 2-isopropylmalate [mitochondrion] + CoA [mitochondrion] + H+ [mitochondrion] | several | 2.3.3.13 | YALI0B07447g | 6090272
acetolactate synthase | 0.169605 prot_Q6CDI5 [cytoplasm] + H+ [mitochondrion] + 2 pyruvate [mitochondrion] → 2-acetyllactic acid [mitochondrion] + CO2 [mitochondrion] | several | 2.2.1.6 | YALI0C00253g | 8972574
acetohydroxy acid isomeroreductase | 0.156662 prot_Q6CAF8 [cytoplasm] + 2-acetyllactic acid [mitochondrion] + H+ [mitochondrion] + NADPH [mitochondrion] → (R)-2,3-dihydroxy-3-methylbutanoate [mitochondrion] + NADP(+) [mitochondrion] | several | 1.1.1.86 | YALI0D03135g | 8972574
dihydroxy-acid dehydratase (2,3-dihydroxy-3-methylbutanoate) | 0.224285 prot_Q6CAY2 [cytoplasm] + (R)-2,3-dihydroxy-3-methylbutanoate [mitochondrion] → 3-methyl-2-oxobutanoate [mitochondrion] + H2O [mitochondrion] | several | 4.2.1.9 | YALI0C23408g | 14576278
acetolactate synthase | 0.0731221 prot_Q6CCG2 [cytoplasm] + 0.169605 prot_Q6CDI5 [cytoplasm] + H+ [mitochondrion] + 2 pyruvate [mitochondrion] → 2-acetyllactic acid [mitochondrion] + CO2 [mitochondrion] | several | 2.2.1.6 | YALI0C09636g and YALI0C00253g | 8972574
L-serine deaminase | 0.0165114 prot_Q6C6D8 + L-serine → ammonium + pyruvate | cytoplasm | 4.3.1.17, 4.3.1.19 | YALI0E10307g | 2194168
L-threonine deaminase | 0.919921 prot_Q6C6D8 + L-threonine → 2-oxobutanoate + ammonium | cytoplasm | 4.3.1.17, 4.3.1.19 | YALI0E10307g | 1628804
L-threonine deaminase | 0.0562427 prot_Q6CAI4 [cytoplasm] + L-threonine [mitochondrion] → 2-oxobutanoate [mitochondrion] + ammonium [mitochondrion] | several | 4.3.1.19 | YALI0D02497g | 3289762
2-aceto-2-hydroxybutanoate synthase | 0.169605 prot_Q6CDI5 [cytoplasm] + 2-oxobutanoate [mitochondrion] + H+ [mitochondrion] + pyruvate [mitochondrion] → (S)-2-acetyl-2-hydroxybutanoate [mitochondrion] + CO2 [mitochondrion] | several | 2.2.1.6 | YALI0C00253g | 8972574
ketol-acid reductoisomerase (2-aceto-2-hydroxybutanoate) | 0.156662 prot_Q6CAF8 [cytoplasm] + (S)-2-acetyl-2-hydroxybutanoate [mitochondrion] + H+ [mitochondrion] + NADPH [mitochondrion] → (2R,3R)-2,3-dihydroxy-3-methylpentanoate [mitochondrion] + NADP(+) [mitochondrion] | several | 1.1.1.86 | YALI0D03135g | 3027658
dihydroxy-acid dehydratase (2,3-dihydroxy-3-methylpentanoate) | 0.224285 prot_Q6CAY2 [cytoplasm] + (2R,3R)-2,3-dihydroxy-3-methylpentanoate [mitochondrion] → (S)-3-methyl-2-oxopentanoate [mitochondrion] + H2O [mitochondrion] | several | 4.2.1.9 | YALI0C23408g | 14576278
2-aceto-2-hydroxybutanoate synthase | 0.0731221 prot_Q6CCG2 [cytoplasm] + 0.169605 prot_Q6CDI5 [cytoplasm] + 2-oxobutanoate [mitochondrion] + H+ [mitochondrion] + pyruvate [mitochondrion] → (S)-2-acetyl-2-hydroxybutanoate [mitochondrion] + CO2 [mitochondrion] | several | 2.2.1.6 | YALI0C09636g and YALI0C00253g | 8972574
2-isopropylmalate hydratase | 2.49509 prot_Q6CG29 + 2-isopropylmaleic acid + H2O → 2-isopropylmalate | cytoplasm | 4.2.1.33 | YALI0B01364g | 3071717
2-isopropylmalate hydratase (reversible) | 1.35502 prot_Q6CG29 + 2-isopropylmalate → 2-isopropylmaleic acid + H2O | cytoplasm | 4.2.1.33 | YALI0B01364g | 3071717
3-isopropylmalate dehydratase (reversible) | 2.49509 prot_Q6CG29 + 2-isopropylmaleic acid + H2O → (2R,3S)-3-isopropylmalate | cytoplasm | 4.2.1.33 | YALI0B01364g | 3071717
3-isopropylmalate dehydratase | 2.49509 prot_Q6CG29 + (2R,3S)-3-isopropylmalate → 2-isopropylmaleic acid + H2O | cytoplasm | 4.2.1.33 | YALI0B01364g | 3071717
3-isopropylmalate dehydrogenase | 0.301104 prot_P18120 + (2R,3S)-3-isopropylmalate + NAD → (2S)-2-isopropyl-3-oxosuccinate + H+ + NADH | cytoplasm | 1.1.1.85 | YALI0C00407g | 6297759
2-oxo-4-methyl-3-carboxypentanoate decarboxylation | 0.00919498 prot_Q6C120 + (2S)-2-isopropyl-3-oxosuccinate + H+ → 4-methyl-2-oxopentanoate + CO2 | cytoplasm | 2.6.1.42 | YALI0F19910g | -
leucine transaminase (reversible) | 0.0105721 prot_Q6C120 + 4-methyl-2-oxopentanoate + L-glutamate → 2-oxoglutarate + L-leucine | cytoplasm | 2.6.1.42 | YALI0F19910g | 9748245
isoleucine transaminase | 0.0105721 prot_Q6C120 + 2-oxoglutarate + L-isoleucine → (S)-3-methyl-2-oxopentanoate + L-glutamate | cytoplasm | 2.6.1.42 | YALI0F19910g | 8798704
isoleucine transaminase (reversible) | 0.0105721 prot_Q6C120 + (S)-3-methyl-2-oxopentanoate + L-glutamate → 2-oxoglutarate + L-isoleucine | cytoplasm | 2.6.1.42 | YALI0F19910g | 8798704
leucine transaminase | 0.0126559 prot_Q6C120 + 2-oxoglutarate + L-leucine → 4-methyl-2-oxopentanoate + L-glutamate | cytoplasm | 2.6.1.42 | YALI0F19910g | 9748245
valine transaminase (reversible) | 0.0105721 prot_Q6C120 + 3-methyl-2-oxobutanoate + L-glutamate → 2-oxoglutarate + L-valine | cytoplasm | 2.6.1.42 | YALI0F19910g | 9748245
valine transaminase | 0.00919498 prot_Q6C120 + 2-oxoglutarate + L-valine → 3-methyl-2-oxobutanoate + L-glutamate | cytoplasm | 2.6.1.42 | YALI0F19910g | 9748245
2-isopropylmalate synthase | 1.28896 prot_Q6CFF6 + 3-methyl-2-oxobutanoate + acetyl-CoA + H2O → 2-isopropylmalate + CoA + H+ | cytoplasm | 2.3.3.13 | YALI0B07447g | 6090272

Genes: YALI0C00253g, YALI0C09636g, YALI0B01364g, YALI0B07447g, YALI0F19910g, YALI0D01265g, YALI0C00407g, YALI0D03135g, YALI0C23408g, YALI0E10307g, YALI0D02497g